Path2Models BMID000000141007: Fatty acid elongation
Organism: Bradyrhizobium sp. (strain ORS278)
20 reactions and 30 genes.
The model assigns no subsystems; reactions are grouped by the KEGG pathway of their KEGG reaction, so a group may be only a fragment of its pathway. Arrows are two-way because the pipeline did not curate directions.

1. butanoyl-CoA:acetyl-CoA C-butanoyltransferase (MNXR343_i), EC 2.3.1.155, 2.3.1.16, 2.3.1.9
   CoA + 3-oxohexanoyl-CoA <-> acetyl-CoA(4-) + butanoyl-CoA  (intracellular)
   Genes: BRADO0562 or BRADO0929 or BRADO0983 or BRADO2393 or BRADO2565 or BRADO3110 or BRADO3134 or BRADO4314 or BRADO6724
   KEGG R01177

2. (S)-hydroxyhexanoyl-CoA:NAD+ oxidoreductase (MNXR2901_i), EC 1.1.1.211, 1.1.1.35
   H(+) + NADH(2-) + 3-oxohexanoyl-CoA <-> (S)-3-hydroxyhexanoyl-CoA + NAD(+)  (intracellular)
   Genes: BRADO0981 or BRADO6723
   KEGG R04748

3. (S)-Hydroxyhexanoyl-CoA hydro-lyase (MNXR1866_i), EC 4.2.1.-, 4.2.1.17, 4.2.1.74
   H2O + trans-hex-2-enoyl-CoA <-> (S)-3-hydroxyhexanoyl-CoA  (intracellular)
   Genes: BRADO2663 or BRADO3139 or BRADO6723
   KEGG R04749

4. (S)-hydroxyoctanoyl-CoA:NAD+ oxidoreductase (MNXR2902_i), EC 1.1.1.211, 1.1.1.35
   H(+) + NADH(2-) + 3-oxooctanoyl-CoA <-> (S)-3-hydroxyoctanoyl-CoA + NAD(+)  (intracellular)
   Genes: BRADO0981 or BRADO6723
   KEGG R04745

5. (S)-Hydroxyoctanoyl-CoA hydro-lyase (MNXR1867_i), EC 4.2.1.17, 4.2.1.74
   H2O + trans-oct-2-enoyl-CoA <-> (S)-3-hydroxyoctanoyl-CoA  (intracellular)
   Genes: BRADO2663 or BRADO3139 or BRADO6723
   KEGG R04746

6. (S)-hydroxydecanoyl-CoA:NAD+ oxidoreductase (MNXR2903_i), EC 1.1.1.211, 1.1.1.35
   H(+) + NADH(2-) + 3-oxodecanoyl-CoA <-> (S)-3-hydroxydecanoyl-CoA + NAD(+)  (intracellular)
   Genes: BRADO0981 or BRADO6723
   KEGG R04743

7. (S)-Hydroxydecanoyl-CoA hydro-lyase (MNXR1868_i), EC 4.2.1.17, 4.2.1.74
   H2O + trans-dec-2-enoyl-CoA <-> (S)-3-hydroxydecanoyl-CoA  (intracellular)
   Genes: BRADO2663 or BRADO3139 or BRADO6723
   KEGG R04744

8. (S)-3-hydroxydodecanoyl-CoA:NAD+ oxidoreductase (MNXR2904_i), EC 1.1.1.211, 1.1.1.35
   H(+) + NADH(2-) + 3-oxolauroyl-CoA <-> (S)-3-hydroxylauroyl-CoA + NAD(+)  (intracellular)
   Genes: BRADO0981 or BRADO6723
   KEGG R04741

9. (S)-3-Hydroxydodecanoyl-CoA hydro-lyase (MNXR1869_i), EC 4.2.1.17, 4.2.1.74
   H2O + trans-dodec-2-enoyl-CoA(4-) <-> (S)-3-hydroxylauroyl-CoA  (intracellular)
   Genes: BRADO2663 or BRADO3139 or BRADO6723
   KEGG R04170

10. (S)-3-Hydroxytetradecanoyl-CoA:NAD+ oxidoreductase (MNXR2905_i), EC 1.1.1.211, 1.1.1.35
   H(+) + NADH(2-) + 3-oxotetradecanoyl-CoA <-> (S)-3-hydroxytetradecanoyl-CoA + NAD(+)  (intracellular)
   Genes: BRADO0981 or BRADO6723
   KEGG R04739

11. (S)-3-Hydroxytetradecanoyl-CoA hydro-lyase (MNXR1870_i), EC 4.2.1.17, 4.2.1.74
   H2O + trans-tetradec-2-enoyl-CoA <-> (S)-3-hydroxytetradecanoyl-CoA  (intracellular)
   Genes: BRADO2663 or BRADO3139 or BRADO6723
   KEGG R04740

12. (S)-3-Hydroxyhexadecanoyl-CoA:NAD+ oxidoreductase (MNXR2906_i), EC 1.1.1.211, 1.1.1.35
   H(+) + NADH(2-) + 3-oxopalmitoyl-CoA(4-) <-> NAD(+) + (S)-3-hydroxypalmitoyl-CoA  (intracellular)
   Genes: BRADO0981 or BRADO6723
   KEGG R04737

13. (S)-3-Hydroxyhexadecanoyl-CoA hydro-lyase (MNXR1871_i), EC 4.2.1.17, 4.2.1.74
   H2O + (E)-hexadec-2-enoyl-CoA <-> (S)-3-hydroxypalmitoyl-CoA  (intracellular)
   Genes: BRADO2663 or BRADO3139 or BRADO6723
   KEGG R04738

14. hexadecanoyl-CoA:NADP+ trans-2-oxidoreductase (MNXR14765_i), EC 1.3.1.38, 1.3.1.8
   H(+) + (E)-hexadec-2-enoyl-CoA + NADPH <-> NADP(+) + palmitoyl-CoA  (intracellular)
   Genes: BRADO0653 or BRADO3126 or BRADO6881 or BRADO6906 or BRADO7111
   KEGG R01278

15. trans-Tetradec-2-enoyl-CoA reductase (MNXR15513_i), EC 1.3.1.38, 1.3.1.8
   H(+) + NADPH + trans-tetradec-2-enoyl-CoA <-> myristoyl-CoA(4-) + NADP(+)  (intracellular)
   Genes: BRADO0653 or BRADO3126 or BRADO6881 or BRADO6906 or BRADO7111
   KEGG R03989

16. trans-Dodec-2-enoyl-CoA reductase (MNXR15466_i), EC 1.3.1.38, 1.3.1.8
   H(+) + NADPH + trans-dodec-2-enoyl-CoA(4-) <-> lauroyl-CoA(4-) + NADP(+)  (intracellular)
   Genes: BRADO0653 or BRADO3126 or BRADO6881 or BRADO6906 or BRADO7111
   KEGG R03856

17. trans-Dec-2-enoyl-CoA reductase (MNXR15771_i), EC 1.3.1.38, 1.3.1.8
   H(+) + trans-dec-2-enoyl-CoA + NADPH <-> decanoyl-CoA + NADP(+)  (intracellular)
   Genes: BRADO0653 or BRADO3126 or BRADO6881 or BRADO6906 or BRADO7111
   KEGG R04753

18. trans-Oct-2-enoyl-CoA reductase (MNXR11079_i), EC 1.3.1.38, 1.3.1.8
   H(+) + NADPH + trans-oct-2-enoyl-CoA <-> octanoyl-CoA(4-) + NADP(+)  (intracellular)
   Genes: BRADO0653 or BRADO3126 or BRADO6881 or BRADO6906 or BRADO7111
   KEGG R03776

19. trans-Hex-2-enoyl-CoA reductase (MNXR11078_i), EC 1.3.1.38, 1.3.1.8
   H(+) + NADPH + trans-hex-2-enoyl-CoA <-> NADP(+) + hexanoyl-CoA  (intracellular)
   Genes: BRADO0653 or BRADO2179 or BRADO2575 or BRADO3035 or BRADO3126 or BRADO6881 or BRADO6906 or BRADO7111
   KEGG R06985

20. Palmitoyl-CoA hydrolase (MNXR1988_i), EC 3.1.2.2, 3.1.2.22
   H2O + palmitoyl-CoA <-> H(+) + palmitate + CoA  (intracellular)
   Genes: BRADO1905 or BRADO0310 or BRADO0400 or BRADO0982 or BRADO2579 or BRADO5264 or BRADO6584 or BRADO6752 or BRADO6869
   KEGG R01274